A KEGG organism pathway
Organism: Streptococcus equinus (Prokaryotes > Bacteria > Bacilli > Streptococcus)
Derived from the reference map by orthology, which does not show that the pathway is active here.
Only part of this genome's gene assignments is listed here.

Reactions:
  Hydrogen sulfide => L-Cysteine. O-Acetyl-L-serine + Hydrogen sulfide <=> L-Cysteine + Acetate (R00897, EC 2.5.1.47). Catalysed by cysteine synthase: cysK (A6J79_04705).

This pathway is Sulfur cycle - Streptococcus equinus.
KEGG pathway seqi01320
Class: Pathway map

Sulfur is one of the six most common chemical elements CHNOPS that constitute living organisms. This map shows a biogeochemical cycle of sulfur compounds and how different microorganisms are responsible for chemical transformations under different environments including atmospheric, hydrospheric and lithospheric environments. Details of chemical reactions and responsible enzymes are shown in map00920 for Sulfur metabolism. Here chemical transformations are represented by KEGG modules, including sulfur reduction from elemental sulfur to hydrogen sulfide by sulfur-reducing bacteria and archaea, sulfide oxidation from hydrogen sulfide to elemental sulfur by sulfur-oxidizing phototrophs, sulfur oxidataion from thiosulfate to sulfate by sulfur-oxidizing chemotrophs, dissimilatory sulfate reduction by sulfate-reducing bacteria and archaea, and assimilatory sulfate reduction by both prokaryotes and eukaryotes excluding animals.

Modules complete in this genome:
  Cysteine biosynthesis, serine => cysteine (M00021)
